Pathway: C5-Branched dibasic acid metabolism - Azoarcus sp. KH32C
KEGG pathway aza00660
Organism: Azoarcus sp. KH32C (Prokaryotes > Bacteria > Betaproteobacteria > Azoarcus)
Genes are placed on KEGG's reference pathway by orthology. The organism may not use every step.
Class: Metabolism > Carbohydrate metabolism

Isoleucine biosynthesis, pyruvate => 2-oxobutanoate (module M00535, partly present)
Step 1: Pyruvate => (R)-2-Methylmalate. Reaction R07399. No gene is listed for this step.
Step 2: (R)-2-Methylmalate <=> 2-Methylmaleate. (R)-2-Methylmalate <=> 2-Methylmaleate + H2O (R03896, EC 4.2.1.35). Catalysed by 3-isopropylmalate/(R)-2-methylmalate dehydratase large subunit: leuC (AZKH_2564), leuC (AZKH_3116); 3-isopropylmalate/(R)-2-methylmalate dehydratase small subunit: leuD (AZKH_2563), leuD (AZKH_3115).
Step 3: 2-Methylmaleate <=> D-erythro-3-Methylmalate. 2-Methylmaleate + H2O <=> D-erythro-3-Methylmalate (R03898, EC 4.2.1.35). Catalysed by 3-isopropylmalate/(R)-2-methylmalate dehydratase large subunit: leuC; 3-isopropylmalate/(R)-2-methylmalate dehydratase small subunit: leuD.
Step 4: D-erythro-3-Methylmalate <=> 2-Oxobutanoate. 2-Oxobutanoate + CO2 + NADH + H+ <=> D-erythro-3-Methylmalate + NAD+ (R00994, EC 1.1.1.85). Catalysed by 3-isopropylmalate dehydrogenase: leuB (AZKH_3114).

Further reactions
  Pyruvate => (S)-2-Acetolactate. (S)-2-Acetolactate + CO2 <=> 2 Pyruvate (R00226, EC 2.2.1.6). Catalysed by acetolactate synthase I/II/III large subunit: AZKH_1438, AZKH_1954, ilvB (AZKH_3121), ilvI (AZKH_3467), AZKH_p0544; acetolactate synthase I/III small subunit: ilvN (AZKH_3120), ilvH (AZKH_3468).
  Itaconate <=> Itaconyl-CoA. ATP + Itaconate + CoA <=> ADP + Orthophosphate + Itaconyl-CoA (R02404, EC 6.2.1.5). Catalysed by succinyl-CoA synthetase alpha subunit: sucD (AZKH_0772); succinyl-CoA synthetase beta subunit: sucC (AZKH_0771).
  Itaconyl-CoA <=> Itaconate. Succinyl-CoA + Itaconate <=> Succinate + Itaconyl-CoA (R02407, EC 2.8.3.-). Catalysed by itaconate CoA-transferase: AZKH_1922.
  (S)-2-Methylmalate <=> (3S)-Citramalyl-CoA. Succinyl-CoA + (S)-2-Methylmalate <=> Succinate + (3S)-Citramalyl-CoA (R03154, EC 2.8.3.22). Catalysed by itaconate CoA-transferase: AZKH_1922.
